Sulfur metabolism in Salmonella enterica subsp enterica serovar Newport str Levine 1
Subsystem of AGORA2 Salmonella enterica subsp enterica serovar Newport str Levine 1, a genome-scale metabolic model of Salmonella enterica subsp enterica serovar Newport str Levine 1, version 2.01. It holds 12 reactions and 20 genes.

1. S-Alkyl-L-cysteine S-oxide alkyl-sulfenate-lyase
   S-Alkyl-L-cysteine S-oxide <=> 2-aminoacrylic acid + Alkyl sulfenate  (cytosol)
   Genes: SEENLE01_RS03490 or WP_000130262.1

2. Adenosine phosphosulfate reductase (Menaquinol), EC 1.8.4.8
   Menaquinol 8 + Phosphoadenosine phosphosulfate => 2 H+ + Menaquinone 8 + adenosine 3,5-bismonophosphate(4-) + Sulfite  (cytosol)
   Genes: 930778.3.824_12.peg

3. 3-Phosphoadenylylsulfate:triglucosyl-1-O-alkyl-2-O-acylglycerol 6-sulfotransferase
   alpha-D-Glucosyl-1,6-alpha-D-glucosyl-1,6-alpha-D-glucosyl-1,3-1-O- alkyl-2-O-acylglycerol + Phosphoadenosine phosphosulfate <=> 6-Sulfo-alpha-D-glucosyl-1,6-alpha-D-glucosyl-1,6-alpha-D-glucosyl- 1,3-1-O-alkyl-2-O-acylglycerol + H+ + adenosine 3,5-bismonophosphate(4-)  (cytosol)
   Genes: WP_000460259.1 or WP_000899639.1

4. sulfite reductase (NADPH2), EC 1.8.1.2
   5 H+ + 3 NADPH + Sulfite => 3 H2O + Hydrogen sulfide + 3 NADP+  (cytosol)
   Genes: 930778.3.822_15.peg or 930778.3.823_14.peg

5. Thiosulfate Sulfurtransferase, EC 2.8.1.1
   hydrogen cyanide + thiosulfate(2-) <=> H+ + Sulfite + thiocyanate  (cytosol)
   Genes: SEENLE01_RS01585

6. thiol-containing-reductant:hydroperoxide oxidoreductase
   2 Aryl thiol + Hydroperoxide <=> H2O + alcohol + Oxidized thiol-containing reductant (R-S-S-R)  (cytosol)
   Genes: WP_001068686.1 or WP_000152297.1

7. 2-mercaptoethanesulfonate,acetoacetate:NADP+ oxidoreductase
   Acetoacetate + Coenzyme M + NADP+ <=> CO2 + NADPH + 2-(2-Oxopropylthio)ethanesulfonate  (cytosol)
   Genes: WP_000537394.1

8. S-Methyl-3-phospho-1-thio-D-glycerate phosphohydrolase
   H2O + S-Methyl-3-phospho-1-thio-D-glycerate <=> H+ + S-Methyl-1-thio-D-glycerate + phosphate  (cytosol)
   Genes: WP_000359649.1 or SEENLE01_RS01800

9. Sulfoacetaldehyde acetyltransferase, EC 2.3.3.15
   phosphate + Sulfoacetaldehyde => Acetyl phosphate + H+ + Sulfite  (cytosol)
   Genes: WP_000132744.1 or SEENLE01_RS18635

10. Sulfate adenyltransferase, EC 2.7.7.4
   ATP + GTP + H2O + sulfate => 5-adenylyl sulfate(2-) + GDP + phosphate + Diphosphate  (cytosol)
   Genes: (WP_000372381.1 or SEENLE01_RS04745) and SEENLE01_RS04750

11. AMP,sulfite:thioredoxin-disulfide oxidoreductase(adenosine-5-phosphosulfate-forming), EC 1.8.4.10
   H2O + Phosphoadenosine phosphosulfate + Reduced thioredoxin => AMP + 2 H+ + phosphate + Sulfite + Oxidized thioredoxin  (cytosol)
   Genes: unknown gene and SEENLE01_RS04680

12. Thioredoxin reductase (EC 1.8.1.9)
   H+ + NADPH + Oxidized thioredoxin <=> NADP+ + Reduced thioredoxin  (cytosol)
   Genes: SEENLE01_RS15415

Genes: SEENLE01_RS03490, WP_000130262.1, 930778.3.824_12.peg, WP_001068686.1, WP_000152297.1, WP_000537394.1, WP_000359649.1, SEENLE01_RS01800, SEENLE01_RS04680, WP_000132744.1, SEENLE01_RS18635, WP_000372381.1, SEENLE01_RS04745, SEENLE01_RS04750, 930778.3.822_15.peg, 930778.3.823_14.peg, WP_000460259.1, WP_000899639.1, SEENLE01_RS01585, SEENLE01_RS15415